A KEGG organism pathway
Organism: Burkholderia vietnamiensis LMG 10929 (Prokaryotes > Bacteria > Betaproteobacteria > Burkholderia)
Genes are placed on KEGG's reference pathway by orthology. The organism may not use every step.

Reaction sequence 1:
1) 5-Phospho-alpha-D-ribose 1-diphosphate + L-Glutamine => 5-Phosphoribosylamine. 5-Phosphoribosylamine + Diphosphate + L-Glutamate <=> L-Glutamine + 5-Phospho-alpha-D-ribose 1-diphosphate + H2O (R01072, EC 2.4.2.14). Catalysed by amidophosphoribosyltransferase: purF (AK36_4368).
2) 5-Phosphoribosylamine => 5'-Phosphoribosylglycinamide. ATP + 5-Phosphoribosylamine + Glycine <=> ADP + Orthophosphate + 5'-Phosphoribosylglycinamide (R04144, EC 6.3.4.13). Catalysed by phosphoribosylamine---glycine ligase: purD (AK36_1586).
3) 5'-Phosphoribosylglycinamide => 5'-Phosphoribosyl-N-formylglycinamide. 10-Formyltetrahydrofolate + 5'-Phosphoribosylglycinamide <=> Tetrahydrofolate + 5'-Phosphoribosyl-N-formylglycinamide (R04325, EC 2.1.2.2). Catalysed by phosphoribosylglycinamide formyltransferase 1: purN (AK36_1386). Alternatively: Formate + ATP + 5'-Phosphoribosylglycinamide <=> ADP + Orthophosphate + 5'-Phosphoribosyl-N-formylglycinamide (R06974, EC 6.3.1.21). Catalysed by phosphoribosylglycinamide formyltransferase 2: purT (AK36_1561).
4) 5'-Phosphoribosyl-N-formylglycinamide => 2-(Formamido)-N1-(5'-phosphoribosyl)acetamidine. ATP + 5'-Phosphoribosyl-N-formylglycinamide + L-Glutamine + H2O <=> ADP + Orthophosphate + 2-(Formamido)-N1-(5'-phosphoribosyl)acetamidine + L-Glutamate (R04463, EC 6.3.5.3). Catalysed by phosphoribosylformylglycinamidine synthase: purL (AK36_1971).
5) 2-(Formamido)-N1-(5'-phosphoribosyl)acetamidine => Aminoimidazole ribotide. ATP + 2-(Formamido)-N1-(5'-phosphoribosyl)acetamidine <=> ADP + Orthophosphate + Aminoimidazole ribotide (R04208, EC 6.3.3.1). Catalysed by phosphoribosylformylglycinamidine cyclo-ligase: purM (AK36_83).
6) Aminoimidazole ribotide => 5-Carboxyamino-1-(5-phospho-D-ribosyl)imidazole. ATP + Aminoimidazole ribotide + HCO3- <=> ADP + Orthophosphate + 5-Carboxyamino-1-(5-phospho-D-ribosyl)imidazole (R07404, EC 6.3.4.18). Catalysed by 5-(carboxyamino)imidazole ribonucleotide synthase: purK (AK36_1285).
7) 5-Carboxyamino-1-(5-phospho-D-ribosyl)imidazole <=> 1-(5-Phospho-D-ribosyl)-5-amino-4-imidazolecarboxylate (R07405, EC 5.4.99.18). Catalysed by 5-(carboxyamino)imidazole ribonucleotide mutase: purE (AK36_1284).
8) 1-(5-Phospho-D-ribosyl)-5-amino-4-imidazolecarboxylate <=> 1-(5'-Phosphoribosyl)-5-amino-4-(N-succinocarboxamide)-imidazole. ATP + 1-(5-Phospho-D-ribosyl)-5-amino-4-imidazolecarboxylate + L-Aspartate <=> ADP + Orthophosphate + 1-(5'-Phosphoribosyl)-5-amino-4-(N-succinocarboxamide)-imidazole (R04591, EC 6.3.2.6). Catalysed by phosphoribosylaminoimidazole-succinocarboxamide synthase: purC (AK36_1283).
9) 1-(5'-Phosphoribosyl)-5-amino-4-(N-succinocarboxamide)-imidazole <=> 1-(5'-Phosphoribosyl)-5-amino-4-imidazolecarboxamide. 1-(5'-Phosphoribosyl)-5-amino-4-(N-succinocarboxamide)-imidazole <=> Fumarate + 1-(5'-Phosphoribosyl)-5-amino-4-imidazolecarboxamide (R04559, EC 4.3.2.2). Catalysed by adenylosuccinate lyase: purB (AK36_174).
10) 1-(5'-Phosphoribosyl)-5-amino-4-imidazolecarboxamide => 1-(5'-Phosphoribosyl)-5-formamido-4-imidazolecarboxamide. 10-Formyltetrahydrofolate + 1-(5'-Phosphoribosyl)-5-amino-4-imidazolecarboxamide <=> Tetrahydrofolate + 1-(5'-Phosphoribosyl)-5-formamido-4-imidazolecarboxamide (R04560, EC 2.1.2.3). Catalysed by phosphoribosylaminoimidazolecarboxamide formyltransferase / IMP cyclohydrolase: purH (AK36_150).
11) 1-(5'-Phosphoribosyl)-5-formamido-4-imidazolecarboxamide <=> IMP. IMP + H2O <=> 1-(5'-Phosphoribosyl)-5-formamido-4-imidazolecarboxamide (R01127, EC 3.5.4.10). Catalysed by phosphoribosylaminoimidazolecarboxamide formyltransferase / IMP cyclohydrolase: purH.

Reaction sequence 2:
1) Xanthine => Urate. Xanthine + NAD+ + H2O <=> Urate + NADH + H+ (R02103, EC 1.17.1.4). Catalysed by xanthine dehydrogenase YagR molybdenum-binding subunit: AK36_960; xanthine dehydrogenase YagS FAD-binding subunit: AK36_959; xanthine dehydrogenase small subunit: xdhA (AK36_37); xanthine dehydrogenase large subunit: xdhB (AK36_36); xanthine dehydrogenase YagT iron-sulfur-binding subunit: AK36_958.
2) Urate => 5-Hydroxyisourate. Urate + NADH + H+ + Oxygen <=> 5-Hydroxyisourate + NAD+ + H2O (R09514, EC 1.14.13.113). Catalysed by FAD-dependent urate hydroxylase: AK36_4649.
3) 5-Hydroxyisourate => 5-Hydroxy-2-oxo-4-ureido-2,5-dihydro-1H-imidazole-5-carboxylate. 5-Hydroxyisourate + H2O <=> 5-Hydroxy-2-oxo-4-ureido-2,5-dihydro-1H-imidazole-5-carboxylate (R06601, EC 3.5.2.17). Catalysed by 5-hydroxyisourate hydrolase: uraH (AK36_1922).
4) 5-Hydroxy-2-oxo-4-ureido-2,5-dihydro-1H-imidazole-5-carboxylate => (S)-Allantoin. 5-Hydroxy-2-oxo-4-ureido-2,5-dihydro-1H-imidazole-5-carboxylate <=> (S)-Allantoin + CO2 (R06604, EC 4.1.1.97). Catalysed by 2-oxo-4-hydroxy-4-carboxy-5-ureidoimidazoline decarboxylase: uraD (AK36_1917).
5) (S)-Allantoin <=> Allantoate. (S)-Allantoin + H2O <=> Allantoate (R02425, EC 3.5.2.5). Catalysed by allantoinase: AK36_1916.
6) Allantoate <=> Urea. Allantoate + H2O <=> (S)-Ureidoglycolate + Urea (R02422, EC 3.5.3.4). Catalysed by allantoicase: alc (AK36_191), alc (AK36_1918).

Reaction sequence 3 (genes listed for only part of it):
1) AMP => IMP. Reaction R00181. No gene is listed for this step.
2) IMP => Inosine. IMP + H2O <=> Inosine + Orthophosphate (R01126, EC 3.1.3.5). Catalysed by 5'/3'-nucleotidase: surE (AK36_2094).
3) From the substrate of step 1: AMP => Adenosine. AMP + H2O <=> Adenosine + Orthophosphate (R00183, EC 3.1.3.5). Catalysed by 5'/3'-nucleotidase: surE.
4) Adenosine => Inosine. Adenosine + H2O <=> Inosine + Ammonia (R01560, EC 3.5.4.4). Catalysed by purine-nucleoside/S-methyl-5'-thioadenosine phosphorylase / adenosine deaminase: AK36_2125.
5) Inosine <=> Hypoxanthine. Inosine + Orthophosphate <=> Hypoxanthine + alpha-D-Ribose 1-phosphate (R01863, EC 2.4.2.1). Catalysed by purine-nucleoside/S-methyl-5'-thioadenosine phosphorylase / adenosine deaminase: AK36_2125; purine/pyrimidine-nucleoside phosphorylase: AK36_3815.
6) Hypoxanthine => Xanthine. Hypoxanthine + NAD+ + H2O <=> Xanthine + NADH + H+ (R01768, EC 1.17.1.4). Catalysed by xanthine dehydrogenase YagR molybdenum-binding subunit: AK36_960; xanthine dehydrogenase YagS FAD-binding subunit: AK36_959; xanthine dehydrogenase small subunit: xdhA; xanthine dehydrogenase large subunit: xdhB; xanthine dehydrogenase YagT iron-sulfur-binding subunit: AK36_958.
7) Xanthine => Urate. Reaction R02103 (AK36_960, AK36_959, xdhA, xdhB, AK36_958), as in step 1 of reaction sequence 2.

Reaction sequence 4:
1) IMP => Xanthosine 5'-phosphate. IMP + NAD+ + H2O <=> Xanthosine 5'-phosphate + NADH + H+ (R01130, EC 1.1.1.205). Catalysed by IMP dehydrogenase: guaB (AK36_1907).
2) Xanthosine 5'-phosphate => GMP. ATP + Xanthosine 5'-phosphate + Ammonia <=> AMP + Diphosphate + GMP (R01230, EC 6.3.5.2). Catalysed by GMP synthase (glutamine-hydrolysing): guaA (AK36_1909), AK36_686. Alternatively: ATP + Xanthosine 5'-phosphate + L-Glutamine + H2O <=> AMP + Diphosphate + GMP + L-Glutamate (R01231, EC 6.3.5.2). Catalysed by GMP synthase (glutamine-hydrolysing): guaA, AK36_686.
3) GMP <=> GDP. ATP + GMP <=> ADP + GDP (R00332, EC 2.7.4.8). Catalysed by guanylate kinase: gmk (AK36_2942).
4) GDP <=> GTP. ATP + GDP <=> ADP + GTP (R00330, EC 2.7.4.6). Catalysed by nucleoside-diphosphate kinase: AK36_2102.

Reaction sequence 5:
1) IMP => N6-(1,2-Dicarboxyethyl)-AMP. GTP + IMP + L-Aspartate <=> GDP + Orthophosphate + N6-(1,2-Dicarboxyethyl)-AMP (R01135, EC 6.3.4.4). Catalysed by adenylosuccinate synthase: purA (AK36_2116), purA (AK36_6076).
2) N6-(1,2-Dicarboxyethyl)-AMP => AMP. N6-(1,2-Dicarboxyethyl)-AMP <=> Fumarate + AMP (R01083, EC 4.3.2.2). Catalysed by adenylosuccinate lyase: purB.
3) AMP <=> ADP. ATP + AMP <=> 2 ADP (R00127, EC 2.7.4.3). Catalysed by adenylate kinase: adk (AK36_1351).
4) ADP <=> ATP. ATP + NDP <=> ADP + Nucleoside triphosphate (R00331, EC 2.7.4.6). Catalysed by nucleoside-diphosphate kinase: AK36_2102.

Reaction sequence 6:
1) ADP => dADP. dADP + Thioredoxin disulfide + H2O <=> Thioredoxin + ADP (R02017, EC 1.17.4.1). Catalysed by ribonucleoside-diphosphate reductase alpha chain: AK36_234, AK36_5737; ribonucleoside-diphosphate reductase beta chain: AK36_233.
2) dADP <=> dATP. ATP + dADP <=> ADP + dATP (R01137, EC 2.7.4.6). Catalysed by nucleoside-diphosphate kinase: AK36_2102.
3) New starting compound: GDP => dGDP. dGDP + Thioredoxin disulfide + H2O <=> GDP + Thioredoxin (R02019, EC 1.17.4.1). Catalysed by ribonucleoside-diphosphate reductase alpha chain: AK36_234, AK36_5737; ribonucleoside-diphosphate reductase beta chain: AK36_233.
4) dGDP <=> dGTP. ATP + dGDP <=> ADP + dGTP (R01857, EC 2.7.4.6). Catalysed by nucleoside-diphosphate kinase: AK36_2102.
5) New starting compound: CDP => dCDP. dCDP + Thioredoxin disulfide + H2O <=> Thioredoxin + CDP (R02024, EC 1.17.4.1). Catalysed by ribonucleoside-diphosphate reductase alpha chain: AK36_234, AK36_5737; ribonucleoside-diphosphate reductase beta chain: AK36_233.
6) dCDP => dCTP. ATP + dCDP <=> ADP + dCTP (R02326, EC 2.7.4.6). Catalysed by nucleoside-diphosphate kinase: AK36_2102.
7) New starting compound: UDP => dUDP. dUDP + Thioredoxin disulfide + H2O <=> Thioredoxin + UDP (R02018, EC 1.17.4.1). Catalysed by ribonucleoside-diphosphate reductase alpha chain: AK36_234, AK36_5737; ribonucleoside-diphosphate reductase beta chain: AK36_233.
8) dUDP => dUTP. ATP + dUDP <=> ADP + dUTP (R02331, EC 2.7.4.6). Catalysed by nucleoside-diphosphate kinase: AK36_2102.

Reaction sequence 7:
1) GMP => Guanosine. GMP + H2O <=> Guanosine + Orthophosphate (R01227, EC 3.1.3.5). Catalysed by 5'/3'-nucleotidase: surE.
2) Guanosine <=> Guanine. Guanosine + Orthophosphate <=> Guanine + alpha-D-Ribose 1-phosphate (R02147, EC 2.4.2.1). Catalysed by purine-nucleoside/S-methyl-5'-thioadenosine phosphorylase / adenosine deaminase: AK36_2125; purine/pyrimidine-nucleoside phosphorylase: AK36_3815.
3) Guanine => Xanthine. Guanine + H2O <=> Xanthine + Ammonia (R01676, EC 3.5.4.3). Catalysed by guanine deaminase: guaD (AK36_2919).
4) Xanthine => Urate. Reaction R02103 (AK36_960, AK36_959, xdhA, xdhB, AK36_958), as in step 1 of reaction sequence 2.

Further reactions:
  D-Ribose 5-phosphate => 5-Phospho-alpha-D-ribose 1-diphosphate. ATP + D-Ribose 5-phosphate <=> AMP + 5-Phospho-alpha-D-ribose 1-diphosphate (R01049, EC 2.7.6.1). Catalysed by ribose-phosphate pyrophosphokinase: prs (AK36_1096).
  1-(5'-Phosphoribosyl)-5-amino-4-imidazolecarboxamide <=> 5-Amino-4-imidazolecarboxyamide. 1-(5'-Phosphoribosyl)-5-amino-4-imidazolecarboxamide + Diphosphate <=> 5-Amino-4-imidazolecarboxyamide + 5-Phospho-alpha-D-ribose 1-diphosphate (R04378, EC 2.4.2.7). Catalysed by adenine phosphoribosyltransferase: apt (AK36_1115).
  AMP => Adenine. AMP + H2O <=> Adenine + D-Ribose 5-phosphate (R00182, EC 3.2.2.4). Catalysed by AMP nucleosidase: amn (AK36_4453).
  Adenine => Hypoxanthine. Adenine + H2O <=> Hypoxanthine + Ammonia (R01244, EC 3.5.4.2). Catalysed by adenine deaminase: add (AK36_2918).
  Hypoxanthine => IMP. IMP + Diphosphate <=> Hypoxanthine + 5-Phospho-alpha-D-ribose 1-diphosphate (R01132, EC 2.4.2.8). Catalysed by hypoxanthine phosphoribosyltransferase: AK36_239.
  dAMP <=> dADP. ATP + dAMP <=> ADP + dADP (R01547, EC 2.7.4.3). Catalysed by adenylate kinase: adk.
  dAMP <=> Deoxyadenosine. dAMP + H2O <=> Deoxyadenosine + Orthophosphate (R02088, EC 3.1.3.5). Catalysed by 5'/3'-nucleotidase: surE.
  AMP <=> Adenine. AMP + Diphosphate <=> Adenine + 5-Phospho-alpha-D-ribose 1-diphosphate (R00190, EC 2.4.2.7). Catalysed by adenine phosphoribosyltransferase: apt.
  Adenosine <=> AMP. ATP + Adenosine <=> ADP + AMP (R00185, EC 2.7.1.20). Catalysed by adenosine kinase: AK36_230.
  Adenosine <=> Adenine. Adenosine + Orthophosphate <=> Adenine + alpha-D-Ribose 1-phosphate (R01561, EC 2.4.2.1). Catalysed by purine-nucleoside/S-methyl-5'-thioadenosine phosphorylase / adenosine deaminase: AK36_2125; purine/pyrimidine-nucleoside phosphorylase: AK36_3815.
  Xanthine => Xanthosine 5'-phosphate. Xanthosine 5'-phosphate + Diphosphate <=> Xanthine + 5-Phospho-alpha-D-ribose 1-diphosphate (R02142, EC 2.4.2.8). Catalysed by hypoxanthine phosphoribosyltransferase: AK36_239.
  Xanthosine 5'-phosphate => Xanthosine. Xanthosine 5'-phosphate + H2O <=> Xanthosine + Orthophosphate (R02719, EC 3.1.3.5). Catalysed by 5'/3'-nucleotidase: surE.
  Xanthosine <=> Xanthine. Xanthosine + Orthophosphate <=> Xanthine + alpha-D-Ribose 1-phosphate (R02297, EC 2.4.2.1). Catalysed by purine/pyrimidine-nucleoside phosphorylase: AK36_3815.
  (S)-Allantoin <=> (R)(-)-Allantoin (R03925, EC 5.1.99.3). Catalysed by allantoin racemase: AK36_1915.
  (S)-Ureidoglycine => (S)-Ureidoglycolate. (S)-Ureidoglycine + H2O <=> (S)-Ureidoglycolate + Ammonia (R05554, EC 3.5.3.26). Catalysed by (S)-ureidoglycine aminohydrolase: AK36_3131.
  (S)-Ureidoglycolate <=> Urea + Glyoxylate. (S)-Ureidoglycolate <=> Glyoxylate + Urea (R00776, EC 4.3.2.3). Catalysed by ureidoglycolate lyase: AK36_190, AK36_1920.
  Urea => HCO3- + Ammonia. Urea + 2 H2O <=> HCO3- + 2 Ammonia (R13420, EC 3.5.1.5). Catalysed by urease subunit alpha: ureC (AK36_3027); urease subunit beta: ureB (AK36_3026); urease subunit gamma: ureA (AK36_3025).
  P1,P4-Bis(5'-adenosyl)tetraphosphate => ADP. P1,P4-Bis(5'-adenosyl)tetraphosphate + H2O <=> 2 ADP (R00125, EC 3.6.1.41). Catalysed by bis(5'-nucleosyl)-tetraphosphatase (symmetrical): apaH (AK36_3).
  3',5'-Cyclic AMP => AMP. 3',5'-Cyclic AMP + H2O <=> AMP (R00191, EC 3.1.4.53). Catalysed by 3',5'-cyclic-AMP phosphodiesterase: AK36_2710.
  Guanine => GMP. GMP + Diphosphate <=> Guanine + 5-Phospho-alpha-D-ribose 1-diphosphate (R01229, EC 2.4.2.8). Catalysed by hypoxanthine phosphoribosyltransferase: AK36_239.
  dGTP => dGMP. dGTP + H2O <=> dGMP + Diphosphate (R01855, EC 3.6.1.-). Catalysed by XTP/dITP diphosphohydrolase: rdgB (AK36_2945).
  dGMP <=> Deoxyguanosine. dGMP + H2O <=> Deoxyguanosine + Orthophosphate (R01968, EC 3.1.3.5). Catalysed by 5'/3'-nucleotidase: surE.
  dGMP <=> dGDP. ATP + dGMP <=> ADP + dGDP (R02090, EC 2.7.4.8). Catalysed by guanylate kinase: gmk.
  N6-Succino-2-amino-2'-deoxyadenylate => dZMP. N6-Succino-2-amino-2'-deoxyadenylate <=> dZMP + Fumarate (R12851, EC 4.3.2.2). Catalysed by adenylosuccinate lyase: purB.
  dZMP => dZDP. dZMP + ATP <=> dZDP + ADP (R12852, EC 2.7.4.8). Catalysed by guanylate kinase: gmk.
  dZDP => dZTP. dZDP + ATP <=> dZTP + ADP (R12853, EC 2.7.4.6). Catalysed by nucleoside-diphosphate kinase: AK36_2102.
  dGTP => Deoxyguanosine. dGTP + H2O <=> Deoxyguanosine + Triphosphate (R01856, EC 3.1.5.1). Catalysed by dGTPase: dgt (AK36_441).
  GTP => Guanosine 3'-diphosphate 5'-triphosphate. ATP + GTP <=> AMP + Guanosine 3'-diphosphate 5'-triphosphate (R00429, EC 2.7.6.5). Catalysed by GTP pyrophosphokinase: AK36_2505; GTP diphosphokinase / guanosine-3',5'-bis(diphosphate) 3'-diphosphatase: AK36_2940, mesh1 (AK36_4993).
  Guanosine 3'-diphosphate 5'-triphosphate <=> Guanosine 3',5'-bis(diphosphate). Guanosine 3'-diphosphate 5'-triphosphate + H2O <=> Guanosine 3',5'-bis(diphosphate) + Orthophosphate (R03409, EC 3.6.1.11, 3.6.1.40). Catalysed by exopolyphosphatase / guanosine-5'-triphosphate,3'-diphosphate pyrophosphatase: AK36_2640.
  Guanosine 3',5'-bis(diphosphate) <=> GDP. Guanosine 3',5'-bis(diphosphate) + H2O <=> GDP + Diphosphate (R00336, EC 3.1.7.2). Catalysed by GTP diphosphokinase / guanosine-3',5'-bis(diphosphate) 3'-diphosphatase: AK36_2940, mesh1.
  IDP <=> ITP. ATP + IDP <=> ADP + ITP (R00722, EC 2.7.4.6). Catalysed by nucleoside-diphosphate kinase: AK36_2102.
  ITP => IMP. ITP + H2O <=> IMP + Diphosphate (R00720, EC 3.6.1.66). Catalysed by XTP/dITP diphosphohydrolase: rdgB.
  ADP-ribose => D-Ribose 5-phosphate. ADP-ribose + H2O <=> AMP + D-Ribose 5-phosphate (R01054, EC 3.6.1.13, 3.6.1.-). Catalysed by ADP-ribose diphosphatase: AK36_1648.
  alpha-D-Ribose 1-phosphate <=> D-Ribose 5-phosphate (R01057, EC 5.4.2.2). Catalysed by phosphomannomutase / phosphoglucomutase: AK36_3034, AK36_5948.
  XTP => Xanthosine 5'-phosphate. XTP + H2O <=> Xanthosine 5'-phosphate + Diphosphate (R02720, EC 3.6.1.66). Catalysed by XTP/dITP diphosphohydrolase: rdgB.
  dIDP <=> dITP. ATP + dIDP <=> ADP + dITP (R03530, EC 2.7.4.6). Catalysed by nucleoside-diphosphate kinase: AK36_2102.
  dITP => 2'-Deoxyinosine 5'-phosphate. dITP + H2O <=> 2'-Deoxyinosine 5'-phosphate + Diphosphate (R03531, EC 3.6.1.66). Catalysed by XTP/dITP diphosphohydrolase: rdgB.
  2',3'-Cyclic AMP => 3'-AMP. 2',3'-Cyclic AMP + H2O <=> 3'-AMP (R03537, EC 3.1.4.16). Catalysed by 2',3'-cyclic-nucleotide 2'-phosphodiesterase / 3'-nucleotidase: AK36_1004.
  3'-AMP => Adenosine. 3'-AMP + H2O <=> Adenosine + Orthophosphate (R01562, EC 3.1.3.6). Catalysed by 2',3'-cyclic-nucleotide 2'-phosphodiesterase / 3'-nucleotidase: AK36_1004; 5'/3'-nucleotidase: surE.
  2',3'-Cyclic GMP => Guanosine 3'-phosphate. 2',3'-Cyclic GMP + H2O <=> Guanosine 3'-phosphate (R05135, EC 3.1.4.16). Catalysed by 2',3'-cyclic-nucleotide 2'-phosphodiesterase / 3'-nucleotidase: AK36_1004.
  Guanosine 3'-phosphate => Guanosine. Guanosine 3'-phosphate + H2O <=> Guanosine + Orthophosphate (R02148, EC 3.1.3.6). Catalysed by 2',3'-cyclic-nucleotide 2'-phosphodiesterase / 3'-nucleotidase: AK36_1004; 5'/3'-nucleotidase: surE.
  Sulfate => Adenylyl sulfate. ATP + Sulfate <=> Diphosphate + Adenylyl sulfate (R00529, EC 2.7.7.4). Catalysed by sulfate adenylyltransferase subunit 1: cysN (AK36_1439); sulfate adenylyltransferase subunit 2: cysD (AK36_1438).
  Adenylyl sulfate => 3'-Phosphoadenylyl sulfate. ATP + Adenylyl sulfate <=> ADP + 3'-Phosphoadenylyl sulfate (R00509, EC 2.7.1.25). Catalysed by adenylylsulfate kinase: cysC (AK36_78).

The pathway described above: Purine metabolism - Burkholderia vietnamiensis LMG 10929
KEGG pathway bve00230
Class: Metabolism > Nucleotide metabolism

Modules complete in this genome:
  De novo purine biosynthesis, PRPP + glutamine => IMP (M00048)
  Adenine ribonucleotide biosynthesis, IMP => ADP,ATP (M00049)
  Guanine ribonucleotide biosynthesis, IMP => GDP,GTP (M00050)
  Deoxyribonucleotide biosynthesis, ADP/GDP/CDP/UDP => dATP/dGTP/dCTP/dUTP (M00053)
  PRPP biosynthesis, ribose-5P => PRPP (M00005)
  Purine degradation, xanthine => urea (M00546)
  Guanine ribonucleotide degradation, GMP => Urate (M00959)
  Adenine ribonucleotide degradation, AMP => Urate (M00958)
